AGORA2 Salmonella enterica subsp enterica serovar Mississippi str 2010K 1406: Tetrahydrobiopterin metabolism
Organism: Salmonella enterica subsp enterica serovar Mississippi str 2010K 1406
4 reactions and 3 genes.

1. 6, 7-Dihydropteridine Reductase, EC 1.5.1.34
   6,7-dihydrobiopterin + H+ + NADH → NAD+ + 5,6,7,8-tetrahydrobiopterin  (cytosol)
   Genes: B389_RS0120590

2. GTP Cyclohydrolase I, EC 3.5.4.16
   GTP + H2O → 7,8-dihydroneopterin 3-triphosphate(4-) + Formate + H+  (cytosol)
   Genes: 1212561.4.3063_1.peg

3. 6-Pyruvoyltetrahydropterin Synthase, EC 4.2.3.12
   7,8-dihydroneopterin 3-triphosphate(4-) → 6-pyruvoyl-5,6,7,8-tetrahydropterin + triphosphate(5-)  (cytosol)
   Genes: WP_071588040.1

4. NADPH:6, 7-Dihydropteridine Oxidoreductase Ec:1.5.1.34
   6,7-dihydrobiopterin + H+ + NADPH → NADP+ + 5,6,7,8-tetrahydrobiopterin  (cytosol)
   Genes: B389_RS0120590